Amino sugar and nucleotide sugar metabolism in Saccharomyces cerevisiae S288C
Subsystem of The Consensus Genome-Scale Metabolic Model of Yeast (vttresearch/Comp2GPR), a genome-scale metabolic model of Saccharomyces cerevisiae S288C. It holds 10 reactions and 13 genes.

- alpha-D-glucosamine 1-phosphate <-> alpha-D-glucosamine 6-phosphate in the cytoplasm. phosphoglucosamine mutase (EC 5.4.2.3), encoded by PCM1. PMID 8174553. KEGG R02060; MetaNetX MNXR102526.
- alpha-D-glucosamine 6-phosphate + H2O -> ammonium + D-fructose 6-phosphate in the cytoplasm. glucosamine-6-phosphate deaminase, no gene assigned. PMID 369615. MetaNetX MNXR125024.
- acetyl-CoA + alpha-D-glucosamine 6-phosphate -> coenzyme A + H+ + N-acetyl-D-glucosamine 6-phosphate in the cytoplasm. N-acetylglucosamine-6-phosphate synthase (EC 2.3.1.4), encoded by GNA1. PMID 9867860. KEGG R02058; MetaNetX MNXR95248. alternative MetaNetX ID MNXR124394 (PR #220) | rxnDirection curated (PR #227)
- N-acetyl-D-glucosamine 6-phosphate <-> N-acetyl-alpha-D-glucosamine 1-phosphate in the cytoplasm. phosphoacetylglucosamine mutase (EC 5.4.2.3), encoded by PCM1. PMID 8174553. KEGG R08193; MetaNetX MNXR111765.
- H+ + N-acetyl-alpha-D-glucosamine 1-phosphate + UTP <-> diphosphate + UDP-N-acetyl-alpha-D-glucosamine in the cytoplasm. UDP-N-acetylglucosamine diphosphorylase (EC 2.7.7.23), encoded by QRI1. PMID 16408321. KEGG R00416; MetaNetX MNXR106519.
- UDP-N-acetyl-alpha-D-glucosamine -> chitin + H+ + UDP in the cytoplasm. chitin synthase (EC 2.4.1.16), encoded by CHS3 or CHS2 or CHS1. PMID 16408321. KEGG R02335; MetaNetX MNXR107446.
- chitin [cytoplasm] + H2O [cytoplasm] -> acetate [cytoplasm] + chitosan [cell envelope] + H+ [cytoplasm]. chitin deacetylase (EC 3.5.1.41), encoded by CDA1 or CDA2. KEGG R02333; MetaNetX MNXR107444. alternative MetaNetX ID MNXR96718 (PR #220)
- chitin + H2O <-> N-Acetyl-D-glucosamine in the cytoplasm. [1,4-(N-Acetyl-beta-D-glucosaminyl)]n glycanohydrolase (EC 3.2.1.14), encoded by CTS2 or CTS1. KEGG R01206; MetaNetX MNXR106866. added after new annotation (PR #142)
- NADH + 2 Ferricytochrome b5 <-> H+ + NAD + 2 Ferrocytochrome b5 in the endoplasmic reticulum membrane. NADH:ferricytochrome-b5 oxidoreductase (EC 1.6.2.2), encoded by CBR1 or PGA3. KEGG R00100; MetaNetX MNXR106388. added after new annotation (PR #142)
- NADH + 2 Ferricytochrome b5 <-> H+ + NAD + 2 Ferrocytochrome b5 in the mitochondrion. NADH-cytochrome b5 reductase 1 (EC 1.6.2.2) (Microsomal cytochrome b reductase) (P35), encoded by CBR1 or MCR1 or PGA3. KEGG R00100; MetaNetX MNXR106388. added after new annotation (PR #142)

Genes: CDA1, CDA2, CHS3, CHS2, CHS1, GNA1, PCM1, QRI1, CBR1, PGA3, MCR1, CTS2, CTS1